One subsystem of The Consensus Genome-Scale Metabolic Model of Yeast (SystemsBioinformatics/pub-data), a genome-scale metabolic model of Saccharomyces cerevisiae S288C: 3 reactions and 3 genes.

- ATP + L-aspartate -> 4-phospho-L-aspartate + ADP in the cytoplasm. aspartate kinase (EC 2.7.2.4), encoded by HOM3.
- 4-phospho-L-aspartate + H+ + NADPH -> L-aspartate 4-semialdehyde + NADP(+) + phosphate in the cytoplasm. aspartate-semialdehyde dehydrogenase (EC 1.2.1.11), encoded by HOM2.
- ATP + H+ + sulphate -> 5'-adenylyl sulfate + diphosphate in the cytoplasm. sulfate adenylyltransferase (EC 2.7.7.4), encoded by MET3.

Genes: HOM3, HOM2, MET3

Subsystem: Monobactam biosynthesis